One subsystem of L_lactis_3A (DriesClose/Validation-PaRMMoSaHN), a genome-scale metabolic model of an organism or community that the file does not name: 4 reactions and 3 genes.

reaction | equation | compartment | EC | gene rule | PMID
L-methionine methanethiol-lyase (deaminating;2-oxobutanoate-forming) | H2O + L-Methionine -> NH3 + MTTL + 2-Oxobutyrate | cytosol | 4.4.1.11 | EABAIN_00305 or EABAIN_04230 or EABAIN_10765 | -
Selenomethionine methanethiol-lyase (deaminating) | H2O + Selenomethionine <-> NH3 + 2-Oxobutyrate + Methaneselenol | cytosol | 4.4.1.1, 4.2.1.15 | EABAIN_00305 or EABAIN_04230 or EABAIN_10765 | -
L-methionine methanethiol-lyase | L-Methionine <-> MTTL + 2-Aminobut-2-enoate | cytosol | 4.4.1.11 | EABAIN_00305 or EABAIN_04230 or EABAIN_10765 | -
2-Aminobut-2-enoate aminohydrolase (spontaneous) | H2O + 2-Aminobut-2-enoate -> NH3 + 2-Oxobutyrate | cytosol | 4.4.1.1, 4.2.1.15 | EABAIN_00305 or EABAIN_04230 or EABAIN_10765 | -

Genes: EABAIN_00305, EABAIN_04230, EABAIN_10765

Subsystem: seleno-amino acid detoxification and volatilization III